Lipopolysaccharide biosynthesis in Porphyromonas somerae
Subsystem of 322095.118 (emmamglass/ProbioticsAndWomensHealth), a genome-scale metabolic model of Porphyromonas somerae. It holds 10 reactions and 10 genes.
The model file names no subsystems; reactions are grouped by the subsystem or pathway that their identifiers have in BiGG, VMH, KEGG or MetaCyc, so a group may be only a fragment of its pathway.
Identifiers like pcag:NCTC12856_00977 are KEGG genes, often of other species, which seem to stand in for this genome's matching genes.

- 3-Deoxy-D-manno-octulosonate8-phosphate + H2O -> KDO + Phosphate in the cytosol. 3-Deoxy-Manno-Octulosonate-8-Phosphatase (EC 3.1.3.45), encoded by pcag:NCTC12856_00977.
- CTP + KDO -> CMP-KDO + PPi + H+ in the cytosol. CTP:3-deoxy-D-manno-octulosonate cytidylyltransferase (EC 2.7.7.38), encoded by lyj:FKV23_08795.
- UDP-2,3-bis(3-hydroxytetradecanoyl)glucosamine + H2O -> Lipid X + 2 H+ + UMP in the cytosol. Udp-2,3-Diacylglucosamine Pyrophosphatase (EC 3.6.1.54), encoded by pdi:BDI_2591.
- UDP-2,3-bis(3-hydroxytetradecanoyl)glucosamine + Lipid X <-> Lipid A disaccharide + UDP in the cytosol. Udp-2,3-Bis(3-Hydroxytetradecanoyl)Glucosamine:2,3-Bis-(3-Hydroxytetradecanoyl)-Alpha-D-Glucosaminyl-1-Phosphate 2,3-Bis(3-Hydroxytetradecanoyl)-Glucosaminyltransferase (EC 2.4.1.182), encoded by pcag:NCTC12856_00264.
- Lipid A disaccharide + ATP <-> Lipid IV(A) + ADP + H+ in the cytosol. Lipid-A 4'-Kinase (EC 2.7.1.130), encoded by pcag:NCTC12856_01732.
- kdo2-lipid iva + Dodecanoyl-ACP <-> Lauroyl-KDO2-lipid IV(A) + ACP in the cytosol. LAUROYLACYLTRAN-RXN (EC 2.3.1.-, 2.3.1.241), encoded by pcag:NCTC12856_01653.
- kdo2-lipid a + ACP <-> Lauroyl-KDO2-lipid IV(A) + Myristoyl-ACP in the cytosol. Endotoxin Synthesis (myristoyl transferase) (EC 2.3.1.-), encoded by btrh:F543_17070.
- UDP-N-acetylglucosamine + H+ + HMA <-> UDP-3-O-(beta-hydroxymyristoyl)-N-acetylglucosamine + ACP in the cytosol. (R)-3-Hydroxytetradecanoly-[Acyl-Carrier-Protein]:Udp-N-Acetyl-Glucosamine 3-O-(3-Hydroxytetradecanoyl)Transferase (EC 2.3.1.129), encoded by pah:Poras_0395.
- H2O + UDP-3-O-(beta-hydroxymyristoyl)-N-acetylglucosamine <-> Acetate + UDP-3-O-(beta-hydroxymyristoyl)-D-glucosamine in the cytosol. LpxC deacetylase (EC 3.5.1.108), encoded by pcag:NCTC12856_00897.
- UDP-2,3-bis(3-hydroxytetradecanoyl)glucosamine + ACP <-> UDP-3-O-(beta-hydroxymyristoyl)-D-glucosamine + HMA in the cytosol. (3R)-3-Hydroxymyristoyl-[Acyl-Carrier Protein]:Udp-3-O-[(3R)-3-Hydroxymyristoyl]-Alpha-D-Glucosamine N-Acetyltransferase (EC 2.3.1.191), encoded by pcag:NCTC12856_00898.

Genes: pcag:NCTC12856_00977, btrh:F543_17070, pah:Poras_0395, pdi:BDI_2591, pcag:NCTC12856_01653, pcag:NCTC12856_01732, pcag:NCTC12856_00898, pcag:NCTC12856_00897, lyj:FKV23_08795, pcag:NCTC12856_00264